Gut microbiome atlas model msp_0145: Ubiquinone and other terpenoid-quinone biosynthesis
Organism: Parasutterella excrementihominis (metagenomic species pangenome msp_0145)
13 reactions.
The model file names no subsystems; reactions are grouped by the subsystem or pathway that their identifiers have in BiGG, VMH, KEGG or MetaCyc, so a group may be only a fragment of its pathway.

reaction | equation | compartment | EC | gene rule | PMID
rxn00527: L-Tyrosine:2-oxoglutarate aminotransferase | 2-Oxoglutarate + L-Tyrosine ⇌ L-Glutamate + p-hydroxyphenylpyruvate | cytosol | 2.6.1.1, 2.6.1.1, 2.6.1.9, 2.6.1.5, 2.6.1.57, 2.6.1.9 | - | -
rxn01827: 4-Hydroxyphenylpyruvate:oxygen oxidoreductase | O2 + p-hydroxyphenylpyruvate → CO2 + Homogentisate | cytosol | 1.13.11.27 | - | -
rxn02832: O-succinylbenzoate-CoA synthase | SHCHC → H2O + Succinylbenzoate | cytosol | 4.2.1.-, 4.2.1.113 | - | -
rxn02831: O-Succinylbenzoate:CoA ligase (AMP-forming) | ATP + CoA + H+ + Succinylbenzoate → PPi + AMP + Succinylbenzoyl-CoA | cytosol | 6.2.1.26 | - | -
rxn05024 | H+ + Succinylbenzoyl-CoA → H2O + 1,4-Dihydroxy-2-naphthoyl-CoA | cytosol | 4.1.3.36 | - | -
rxn05023 | H2O + 1,4-Dihydroxy-2-naphthoyl-CoA → CoA + H+ + 1-4-Dihydroxy-2-naphthoate | cytosol | 3.1.2.- | - | -
rxn04673 | 1-4-Dihydroxy-2-naphthoate + Phytyl diphosphate → CO2 + PPi + H+ + Demethylphylloquinone | cytosol | 2.5.1.- | - | -
rxn04674 | S-Adenosyl-L-methionine + Demethylphylloquinone → S-Adenosyl-homocysteine + H+ + Vitamin K1 | cytosol | 2.1.1.- | - | -
rxn11946: 3-demethylubiquinone-9 3-o-methyltransferase | S-Adenosyl-L-methionine + 2-Octaprenyl-3-methyl-5-hydroxy-6-methoxy-1,4-benzoquinone ⇌ S-Adenosyl-homocysteine + Ubiquinone-8 | cytosol | 2.1.1.64 | - | -
rxn14029: S-adenosyl-L-methionine:3-polyprenylcatechol 1-O-methyltransferase | S-Adenosyl-L-methionine + 3-Polyprenylcatechol ⇌ S-Adenosyl-homocysteine + 2-Polyprenyl-6-methoxyphenol | cytosol | 2.1.1.- | - | -
rxn03395: 2-octaprenyl-6-hydroxyphenol methylase | S-Adenosyl-L-methionine + 2-Octaprenyl-6-hydroxyphenol → S-Adenosyl-homocysteine + H+ + 2-Octaprenyl-6-methoxyphenol | cytosol | 2.1.1.64 | - | -
rxn03397 | S-Adenosyl-L-methionine + 2-Octaprenyl-6-methoxy-1,4-benzoquinone → S-Adenosyl-homocysteine + H+ + 2-Octaprenyl-3-methyl-6-methoxy-1,4-benzoquinone | cytosol | 2.1.1.- | - | -
rxn06831: s-adenosylmethione:2-demethylmenaquinol methyltransferase | S-Adenosyl-L-methionine + H+ + 2dmmq7 → S-Adenosyl-homocysteine + mql7 | cytosol | 2.1.1.- | - | -